A KEGG organism pathway
Organism: Bacillus subtilis subsp. subtilis BAB-1 (Prokaryotes > Bacteria > Bacilli > Bacillus) (part 7 of 8)
Genes are placed on KEGG's reference pathway by orthology. The organism may not use every step.

Further reactions:
L-Homocysteine <=> L-Methionine. S-Methyl-L-methionine + L-Homocysteine <=> 2 L-Methionine (R11063, EC 2.1.1.10). Catalysed by homocysteine S-methyltransferase: mmuM (I653_01170).
meso-2,6-Diaminoheptanedioate <=> UDP-N-acetylmuramoyl-L-alanyl-gamma-D-glutamyl-meso-2,6-diaminopimelate. ATP + UDP-N-acetylmuramoyl-L-alanyl-D-glutamate + meso-2,6-Diaminoheptanedioate <=> ADP + Orthophosphate + UDP-N-acetylmuramoyl-L-alanyl-gamma-D-glutamyl-meso-2,6-diaminopimelate (R02788, EC 6.3.2.13). Catalysed by UDP-N-acetylmuramoyl-L-alanyl-D-glutamate--2,6-diaminopimelate ligase: murE (I653_07810).
UDP-N-acetylmuramoyl-L-alanyl-gamma-D-glutamyl-meso-2,6-diaminopimelate <=> UDP-N-acetylmuramoyl-L-alanyl-D-glutamyl-6-carboxy-L-lysyl-D-alanyl-D-alanine. ATP + UDP-N-acetylmuramoyl-L-alanyl-gamma-D-glutamyl-meso-2,6-diaminopimelate + D-Alanyl-D-alanine <=> ADP + Orthophosphate + UDP-N-acetylmuramoyl-L-alanyl-D-glutamyl-6-carboxy-L-lysyl-D-alanyl-D-alanine (R04617, EC 6.3.2.10). Catalysed by UDP-N-acetylmuramoyl-tripeptide--D-alanyl-D-alanine ligase: I653_02340.
UDP-N-acetylmuramoyl-L-alanyl-D-glutamyl-6-carboxy-L-lysyl-D-alanyl-D-alanine <=> Undecaprenyl-diphospho-N-acetylmuramoyl-L-alanyl-D-glutamyl-meso-2,6-diaminopimeloyl-D-alanyl-D-alanine. UDP-N-acetylmuramoyl-L-alanyl-D-glutamyl-6-carboxy-L-lysyl-D-alanyl-D-alanine + di-trans,poly-cis-Undecaprenyl phosphate <=> UMP + Undecaprenyl-diphospho-N-acetylmuramoyl-L-alanyl-D-glutamyl-meso-2,6-diaminopimeloyl-D-alanyl-D-alanine (R05630, EC 2.7.8.13). Catalysed by phospho-N-acetylmuramoyl-pentapeptide-transferase: mraY (I653_07820).
Undecaprenyl-diphospho-N-acetylmuramoyl-L-alanyl-D-glutamyl-meso-2,6-diaminopimeloyl-D-alanyl-D-alanine <=> Undecaprenyl-diphospho-N-acetylmuramoyl-(N-acetylglucosamine)-L-alanyl-D-glutamyl-meso-2,6-diaminopimeloyl-D-alanyl-D-alanine. Undecaprenyl-diphospho-N-acetylmuramoyl-L-alanyl-D-glutamyl-meso-2,6-diaminopimeloyl-D-alanyl-D-alanine + UDP-N-acetyl-alpha-D-glucosamine <=> Undecaprenyl-diphospho-N-acetylmuramoyl-(N-acetylglucosamine)-L-alanyl-D-glutamyl-meso-2,6-diaminopimeloyl-D-alanyl-D-alanine + UDP (R05032, EC 2.4.1.227). Catalysed by UDP-N-acetylglucosamine--N-acetylmuramyl-(pentapeptide) pyrophosphoryl-undecaprenol N-acetylglucosamine transferase: murG (I653_07835).
Sucrose <=> D-Glucose + D-Fructose. Sucrose + H2O <=> D-Fructose + D-Glucose (R00801, EC 3.2.1.10, 3.2.1.20, 3.2.1.26). Catalysed by oligo-1,6-glucosidase: I653_01400, I653_16820; alpha-glucosidase: I653_15040; beta-fructofuranosidase: I653_18650.
D-Glucose <=> Sucrose. D-Glucose + Levan <=> Sucrose + Levan (R05140, EC 2.4.1.10). Catalysed by levansucrase: I653_16750.
alpha,alpha'-Trehalose 6-phosphate <=> D-Glucose. H2O + alpha,alpha'-Trehalose 6-phosphate <=> D-Glucose + D-Glucose 6-phosphate (R00837, EC 3.2.1.122, 3.2.1.93). Catalysed by trehalose-6-phosphate hydrolase: I653_03910; maltose-6'-phosphate glucosidase: I653_04100.
Cellulose <=> Cellodextrin. Cellulose + H2O <=> Cellulose + Cellodextrin (R11307, EC 3.2.1.4). Catalysed by endoglucanase: I653_09410.
Cellodextrin <=> Cellobiose (R11308, EC 3.2.1.4). Catalysed by endoglucanase: I653_09410.
D-Glucuronolactone <=> D-Glucarate. D-Glucuronolactone + NAD+ + 2 H2O <=> D-Glucarate + NADH + H+ (R02957, EC 1.2.1.3). Catalysed by aldehyde dehydrogenase (NAD+): I653_09995, I653_18625, I653_19060, I653_19590.
D-Glucarate <=> 5-Dehydro-4-deoxy-D-glucarate. D-Glucarate <=> 5-Dehydro-4-deoxy-D-glucarate + H2O (R02752, EC 4.2.1.40). Catalysed by glucarate dehydratase: gudD (I653_01215).
5-Dehydro-4-deoxy-D-glucarate <=> 2,5-Dioxopentanoate. 5-Dehydro-4-deoxy-D-glucarate <=> 2,5-Dioxopentanoate + H2O + CO2 (R02279, EC 4.2.1.41). Catalysed by 5-dehydro-4-deoxyglucarate dehydratase: I653_01200.
2,5-Dioxopentanoate <=> 2-Oxoglutarate. 2,5-Dioxopentanoate + NAD+ + H2O <=> 2-Oxoglutarate + NADH + H+ (R11768, EC 1.2.1.-). Catalysed by alpha-ketoglutaric semialdehyde dehydrogenase: I653_01205.
D-Glucarate <=> 2-Dehydro-3-deoxy-D-glucarate. D-Glucarate <=> 2-Dehydro-3-deoxy-D-glucarate + H2O (R08056, EC 4.2.1.40). Catalysed by glucarate dehydratase: gudD.
L-Xylulose <=> L-Xylulose 1-phosphate. ATP + L-Xylulose <=> ADP + L-Xylulose 1-phosphate (R01902, EC 2.7.1.5). Catalysed by rhamnulokinase: I653_14985.
L-Arabinose <=> L-Ribulose (R01761, EC 5.3.1.4). Catalysed by L-arabinose isomerase: I653_13755.
O-Succinyl-L-homoserine <=> 2-Oxobutanoate. O-Succinyl-L-homoserine + H2O <=> 2-Oxobutanoate + Succinate + Ammonia (R00999, EC 2.5.1.48). Catalysed by cystathionine gamma-synthase: I653_06035.
O-Succinyl-L-homoserine <=> L-Homocysteine. O-Succinyl-L-homoserine + Hydrogen sulfide <=> L-Homocysteine + Succinate (R01288, EC 2.5.1.48). Catalysed by cystathionine gamma-synthase: I653_06035.
Indole-3-acetaldehyde <=> Indole-3-acetate. Indole-3-acetaldehyde + NAD+ + H2O <=> Indole-3-acetate + NADH + H+ (R02678, EC 1.2.1.3). Catalysed by aldehyde dehydrogenase (NAD+): I653_09995, I653_18625, I653_19060, I653_19590.
3-Hydroxyanthranilate <=> Cinnavalininate. 2 3-Hydroxyanthranilate + 4 Oxygen <=> Cinnavalininate + 2 Superoxide + 2 Hydrogen peroxide + 2 H+ (R02670, EC 1.11.1.6). Catalysed by catalase: I653_04430, I653_18965, I653_19175.
Nicotinate D-ribonucleotide <=> Nicotinate. Nicotinate D-ribonucleotide + Diphosphate + ADP + Orthophosphate <=> Nicotinate + 5-Phospho-alpha-D-ribose 1-diphosphate + ATP + H2O + H+ (R01724, EC 6.3.4.21). Catalysed by nicotinate phosphoribosyltransferase: I653_15290.
Nicotinate D-ribonucleotide <=> Nicotinate D-ribonucleoside. Nicotinate D-ribonucleotide + H2O <=> Nicotinate D-ribonucleoside + Orthophosphate (R03346, EC 3.1.3.5). Catalysed by 5'-nucleotidase: I653_15600; 2',3'-cyclic-nucleotide 2'-phosphodiesterase / 3'-nucleotidase / 5'-nucleotidase: I653_03925.
Nicotinate D-ribonucleoside <=> Nicotinate. Nicotinate D-ribonucleoside + Orthophosphate <=> Nicotinate + alpha-D-Ribose 1-phosphate + H+ (R02295, EC 2.4.2.1). Catalysed by purine-nucleoside phosphorylase: I653_11230; purine-nucleoside phosphorylase: deoD.
NAD+ <=> NADP+. ATP + NAD+ <=> ADP + NADP+ (R00104, EC 2.7.1.23). Catalysed by NAD+ kinase: ppnK (I653_05900), ppnK (I653_14135).
NAD+ <=> Nicotinamide. NAD+ + Histone N6-acetyl-L-lysine + H2O <=> Nicotinamide + Histone-L-lysine + O-Acetyl-ADP-ribose + H+ (R10633, EC 2.3.1.286). Catalysed by NAD-dependent protein deacetylase/lipoamidase: I653_04860.
NAD+ <=> Nicotinamide. NAD+ + Protein N6-acetyl-L-lysine + H2O <=> Nicotinamide + Protein lysine + O-Acetyl-ADP-ribose + H+ (R10634, EC 2.3.1.286). Catalysed by NAD-dependent protein deacetylase/lipoamidase: I653_04860.
dGDP <=> dGTP. dGTP + Pyruvate <=> dGDP + Phosphoenolpyruvate (R01858, EC 2.7.1.40). Catalysed by pyruvate kinase: I653_13940.
dGDP <=> dGMP. ATP + dGMP <=> ADP + dGDP (R02090, EC 2.7.4.8). Catalysed by guanylate kinase: gmk.
dCDP <=> dCMP. ATP + dCMP <=> ADP + dCDP (R01665, EC 2.7.4.25). Catalysed by CMP/dCMP kinase: cmk.
4-Methyl-2-oxopentanoate <=> L-Leucine. L-Leucine + H2O + NAD+ <=> 4-Methyl-2-oxopentanoate + Ammonia + NADH + H+ (R01088, EC 1.4.1.9). Catalysed by leucine dehydrogenase: I653_11550.
Links Enzyme N6-(lipoyl)lysine + 4-Methyl-2-oxopentanoate and [Dihydrolipoyllysine-residue (2-methylpropanoyl)transferase] S-(3-methylbutanoyl)dihydrolipoyllysine. 4-Methyl-2-oxopentanoate + Enzyme N6-(lipoyl)lysine <=> [Dihydrolipoyllysine-residue (2-methylpropanoyl)transferase] S-(3-methylbutanoyl)dihydrolipoyllysine + CO2 (R01702, EC 1.2.4.4). Catalysed by 2-oxoisovalerate dehydrogenase E1 component subunit alpha: I653_11535; 2-oxoisovalerate dehydrogenase E1 component subunit beta: I653_11530.
1,4-beta-D-Mannan <=> D-Mannose. 1,4-beta-D-Mannan + (n-1) H2O <=> n D-Mannose (R01332, EC 3.2.1.78). Catalysed by mannan endo-1,4-beta-mannosidase: I653_02955.
L-Alanine <=> Pyruvate. L-Alanine + NAD+ + H2O <=> Pyruvate + Ammonia + NADH + H+ (R00396, EC 1.4.1.1). Catalysed by alanine dehydrogenase: I653_15380.
L-Alanine <=> D-Alanine (R00401, EC 5.1.1.1). Catalysed by alanine racemase: alr (I653_02375), I653_09125.
2,3-Dihydroxytoluene <=> 2-Hydroxy-6-keto-2,4-heptadienoate. 2,3-Dihydroxytoluene + Oxygen <=> 2-Hydroxy-6-keto-2,4-heptadienoate (R04089, EC 1.13.11.2). Catalysed by catechol 2,3-dioxygenase: I653_04130.
Formate <=> CO2. Formate + NAD+ <=> H+ + CO2 + NADH (R00519, EC 1.17.1.9). Catalysed by formate dehydrogenase major subunit: I653_06200, I653_12925.
Formate <=> Oxalate. Oxalate <=> Formate + CO2 (R00522, EC 4.1.1.2). Catalysed by oxalate decarboxylase: I653_09720, I653_16090.
N(omega)-Hydroxyarginine <=> Nitric oxide. 2 N(omega)-Hydroxyarginine + Reduced flavodoxin + 2 Oxygen <=> 2 L-Citrulline + 2 Nitric oxide + Oxidized flavodoxin + 2 H2O (R11713, EC 1.14.14.47). Catalysed by nitric-oxide synthase, bacterial: I653_03830.
L-Arginine <=> D-Arginine (R00567, EC 5.1.1.10). Catalysed by amino-acid racemase: I653_16730.
D-Arginine <=> 5-Guanidino-2-oxopentanoate. D-Arginine + 2-Oxo acid <=> 5-Guanidino-2-oxopentanoate + D-Amino acid (R02924, EC 2.6.1.21). Catalysed by D-alanine transaminase: I653_04870.
L-Arginine <=> N(omega)-Hydroxyarginine. 2 L-Arginine + 2 Reduced flavodoxin + 2 Oxygen <=> 2 N(omega)-Hydroxyarginine + 2 Oxidized flavodoxin + 2 H2O (R11712, EC 1.14.14.47). Catalysed by nitric-oxide synthase, bacterial: I653_03830.
L-Citrulline <=> L-Arginine. 2 L-Arginine + 3 Reduced flavodoxin + 4 Oxygen <=> 2 L-Citrulline + 2 Nitric oxide + 3 Oxidized flavodoxin + 4 H2O (R11711, EC 1.14.14.47). Catalysed by nitric-oxide synthase, bacterial: I653_03830.
Indole <=> L-Tryptophan. L-Serine + Indole <=> L-Tryptophan + H2O (R00674, EC 4.2.1.20). Catalysed by tryptophan synthase alpha chain: trpA; tryptophan synthase beta chain: I653_10800.
Pyridoxamine phosphate <=> Pyridoxamine. ATP + Pyridoxamine <=> ADP + Pyridoxamine phosphate (R02493, EC 2.7.1.35). Catalysed by pyridoxine kinase: I653_18640.
D-Glucono-1,5-lactone <=> beta-D-Glucose. beta-D-Glucose + NAD+ <=> D-Glucono-1,5-lactone + NADH + H+ (R01520, EC 1.1.1.47). Catalysed by glucose 1-dehydrogenase: I653_01395, I653_02000.
D-Glucono-1,5-lactone <=> beta-D-Glucose. beta-D-Glucose + NADP+ <=> D-Glucono-1,5-lactone + NADPH + H+ (R01521, EC 1.1.1.47). Catalysed by glucose 1-dehydrogenase: I653_01395, I653_02000.
D-Gluconic acid <=> 6-Phospho-D-gluconate. ATP + D-Gluconic acid <=> ADP + 6-Phospho-D-gluconate (R01737, EC 2.7.1.12). Catalysed by gluconokinase: I653_19665.
2-Dehydro-3-deoxy-D-gluconate <=> (4S)-4,6-Dihydroxy-2,5-dioxohexanoate. 2-Dehydro-3-deoxy-D-gluconate + NAD+ <=> (4S)-4,6-Dihydroxy-2,5-dioxohexanoate + NADH + H+ (R01542, EC 1.1.1.127). Catalysed by 2-dehydro-3-deoxy-D-gluconate 5-dehydrogenase: I653_10540.
O-Phospho-L-serine <=> L-Cysteine. O-Phospho-L-serine + Hydrogen sulfide <=> L-Cysteine + Orthophosphate (R07274, EC 2.5.1.47). Catalysed by cysteine synthase: I653_00365, I653_14350.
Thiamine <=> 5-(2-Hydroxyethyl)-4-methylthiazole + 4-Amino-5-hydroxymethyl-2-methylpyrimidine. Thiamine + H2O <=> 4-Amino-5-hydroxymethyl-2-methylpyrimidine + 5-(2-Hydroxyethyl)-4-methylthiazole + H+ (R02133, EC 3.5.99.2). Catalysed by thiaminase (transcriptional activator TenA): I653_05920.
N-Formyl-4-amino-5-aminomethyl-2-methylpyrimidine <=> 4-Amino-5-aminomethyl-2-methylpyrimidine. N-Formyl-4-amino-5-aminomethyl-2-methylpyrimidine + H2O <=> 4-Amino-5-aminomethyl-2-methylpyrimidine + Formate (R11313, EC 3.5.1.-). Catalysed by formylaminopyrimidine deformylase: I653_07900.
4-Amino-5-aminomethyl-2-methylpyrimidine <=> 4-Amino-5-hydroxymethyl-2-methylpyrimidine. 4-Amino-5-aminomethyl-2-methylpyrimidine + H2O <=> 4-Amino-5-hydroxymethyl-2-methylpyrimidine + Ammonia (R09993, EC 3.5.99.2). Catalysed by thiaminase (transcriptional activator TenA): I653_05920.
Tryptamine <=> Indole-3-acetaldehyde. Tryptamine + H2O + Oxygen <=> Indole-3-acetaldehyde + Ammonia + Hydrogen peroxide (R02173, EC 1.4.3.4). Catalysed by monoamine oxidase: I653_09845.
Thymine <=> Thymidine. Thymidine + Orthophosphate <=> Thymine + 2-Deoxy-D-ribose 1-phosphate (R01570, EC 2.4.2.2). Catalysed by pyrimidine-nucleoside phosphorylase: I653_19365.
Thymidine <=> dTMP. ATP + Thymidine <=> ADP + dTMP (R01567, EC 2.7.1.21). Catalysed by thymidine kinase: I653_18130.
dTTP <=> dTMP. dTTP + H2O <=> dTMP + Diphosphate (R11323, EC 3.6.1.-). Catalysed by nucleoside triphosphate pyrophosphatase: I653_13370.
Thymidine <=> dTMP. dTMP + H2O <=> Thymidine + Orthophosphate (R01569, EC 3.1.3.5). Catalysed by 5'-nucleotidase: I653_15600; 2',3'-cyclic-nucleotide 2'-phosphodiesterase / 3'-nucleotidase / 5'-nucleotidase: I653_03925.
7,8-Diaminononanoate <=> 8-Amino-7-(carboxyamino)nonanoate. 7,8-Diaminononanoate + CO2 <=> 8-Amino-7-(carboxyamino)nonanoate (R12933, EC 6.3.3.3). Catalysed by dethiobiotin synthetase: bioD.
3-Hydroxypimeloyl-CoA <=> 3-Oxopimeloyl-CoA. 3-Hydroxypimeloyl-CoA + NAD+ <=> 3-Oxopimeloyl-CoA + NADH + H+ (R05305, EC 1.1.1.35). Catalysed by 3-hydroxyacyl-CoA dehydrogenase: I653_15860.
3-Oxopimeloyl-CoA <=> Glutaryl-CoA. 3-Oxopimeloyl-CoA + CoA <=> Glutaryl-CoA + Acetyl-CoA (R05586, EC 2.3.1.16). Catalysed by acetyl-CoA acyltransferase: I653_15855.
Biotin <=> Biotinyl-5'-AMP. ATP + Biotin <=> Diphosphate + Biotinyl-5'-AMP (R01074, EC 6.3.4.15). Catalysed by BirA family transcriptional regulator, biotin operon repressor / biotin---[acetyl-CoA-carboxylase] ligase: I653_10700.
Biotinyl-5'-AMP <=> Holo-[carboxylase]. Biotinyl-5'-AMP + Apo-[carboxylase] <=> AMP + Holo-[carboxylase] (R05145, EC 6.3.4.15). Catalysed by BirA family transcriptional regulator, biotin operon repressor / biotin---[acetyl-CoA-carboxylase] ligase: I653_10700.
Allantoate <=> (S)-Ureidoglycine. Allantoate + H2O <=> (S)-Ureidoglycine + Ammonia + CO2 (R02423, EC 3.5.3.9). Catalysed by allantoate deiminase: I653_15690.
Urea <=> HCO3-. Urea + 2 H2O <=> HCO3- + 2 Ammonia (R13420, EC 3.5.1.5). Catalysed by urease subunit alpha: ureC (I653_17905); urease subunit beta: I653_17910; urease subunit gamma: ureA (I653_17915).
HCO3- <=> CO2. HCO3- + H+ <=> CO2 + H2O (R10092, EC 4.2.1.1). Catalysed by carbonic anhydrase: I653_14710, I653_16875.
(S)-Ureidoglycine <=> Glycine. (S)-Ureidoglycine + Glyoxylate <=> Glycine + Oxalureate (R10908, EC 2.6.1.112). Catalysed by (S)-ureidoglycine---glyoxylate transaminase: I653_15685.
Starch <=> Dextrin. Starch <=> Dextrin + Maltose (R02112, EC 3.2.1.1, 3.2.1.133). Catalysed by alpha-amylase: I653_01500; cyclomaltodextrinase / maltogenic alpha-amylase / neopullulanase: I653_16850.
Cyclomaltodextrin <=> Maltodextrin. Cyclomaltodextrin + H2O <=> Maltodextrin (R03122, EC 3.2.1.54). Catalysed by cyclomaltodextrinase / maltogenic alpha-amylase / neopullulanase: I653_16850.
Maltodextrin <=> Maltose. Maltodextrin + H2O <=> Maltose (R11262, EC 3.2.1.1, 3.2.1.133). Catalysed by alpha-amylase: I653_01500; cyclomaltodextrinase / maltogenic alpha-amylase / neopullulanase: I653_16850.
Maltose <=> D-Glucose. Maltose + H2O <=> 2 D-Glucose (R00028, EC 3.2.1.20). Catalysed by alpha-glucosidase: I653_15040.
Maltose <=> D-Glucose. Maltose + Orthophosphate <=> D-Glucose + beta-D-Glucose 1-phosphate (R01555, EC 2.4.1.8). Catalysed by maltose phosphorylase: I653_16825.
Tetrahydrobiopterin <=> 7,8-Dihydrobiopterin. Tetrahydrobiopterin + NADP+ <=> 7,8-Dihydrobiopterin + NADPH + H+ (R11765, EC 1.5.1.3). Catalysed by dihydrofolate reductase: I653_10355.
Tyramine <=> 4-Hydroxyphenylacetaldehyde. Tyramine + H2O + Oxygen <=> 4-Hydroxyphenylacetaldehyde + Ammonia + Hydrogen peroxide (R02382, EC 1.4.3.4). Catalysed by monoamine oxidase: I653_09845.
Reduced FMN <=> FMN. Reduced FMN + NADP+ <=> FMN + NADPH + H+ (R05706, EC 1.5.1.38, 1.5.1.39). Catalysed by FMN reductase (NADPH): I653_18690; FMN reductase [NAD(P)H]: I653_01960.
Reduced FMN <=> Prenylated FMNH2. Dimethylallyl phosphate + Reduced FMN <=> Prenylated FMNH2 + Orthophosphate (R11225, EC 2.5.1.129). Catalysed by flavin prenyltransferase: I653_01830.
L-Ribulose 5-phosphate <=> L-Ribulose. ATP + L-Ribulose <=> ADP + L-Ribulose 5-phosphate (R02439, EC 2.7.1.16). Catalysed by L-ribulokinase: I653_13750.
Formaldehyde <=> Formate. Formaldehyde + NAD+ + H2O <=> Formate + NADH + H+ (R00604, EC 1.2.1.46). Catalysed by glutathione-independent formaldehyde dehydrogenase: I653_19765.
S-(Hydroxymethyl)glutathione <=> S-Formylglutathione. S-(Hydroxymethyl)glutathione + NAD+ <=> S-Formylglutathione + NADH + H+ (R06983, EC 1.1.1.284). Catalysed by S-(hydroxymethyl)glutathione dehydrogenase / alcohol dehydrogenase: I653_12790.
Molybdoenzyme molybdenum cofactor <=> Guanylyl molybdenum cofactor. Molybdoenzyme molybdenum cofactor + GTP <=> Guanylyl molybdenum cofactor + Diphosphate (R11581, EC 2.7.7.77). Catalysed by molybdenum cofactor guanylyltransferase: I653_07320.
Dopamine <=> 3,4-Dihydroxyphenylacetaldehyde. Dopamine + H2O + Oxygen <=> 3,4-Dihydroxyphenylacetaldehyde + Ammonia + Hydrogen peroxide (R04300, EC 1.4.3.4). Catalysed by monoamine oxidase: I653_09845.
3-Methoxytyramine <=> 3-Methoxy-4-hydroxyphenylacetaldehyde. 3-Methoxytyramine + H2O + Oxygen <=> 3-Methoxy-4-hydroxyphenylacetaldehyde + Hydrogen peroxide + Ammonia (R04890, EC 1.4.3.4). Catalysed by monoamine oxidase: I653_09845.
5-Oxoproline <=> L-Glutamate. ATP + 5-Oxoproline + 2 H2O <=> ADP + Orthophosphate + L-Glutamate (R00251, EC 3.5.2.9). Catalysed by 5-oxoprolinase (ATP-hydrolysing) subunit A: I653_02070.
Propanoate <=> Propanoyl-CoA. ATP + Propanoate + CoA <=> AMP + Diphosphate + Propanoyl-CoA (R00925, EC 6.2.1.1). Catalysed by acetyl-CoA synthetase: I653_14145, I653_14210.
Propanoate <=> Propanoyl phosphate. ATP + Propanoate <=> ADP + Propanoyl phosphate (R01353, EC 2.7.2.1). Catalysed by acetate kinase: I653_14095.
D-Tagatose 6-phosphate <=> D-Tagatose 1,6-bisphosphate. D-Tagatose 6-phosphate + ATP <=> D-Tagatose 1,6-bisphosphate + ADP (R03236, EC 2.7.1.11). Catalysed by 6-phosphofructokinase 1: I653_13945.
D-Tagatose 6-phosphate <=> D-Tagatose 1,6-bisphosphate. CTP + D-Tagatose 6-phosphate <=> CDP + D-Tagatose 1,6-bisphosphate (R03237, EC 2.7.1.11). Catalysed by 6-phosphofructokinase 1: I653_13945.
D-Tagatose 6-phosphate <=> D-Tagatose 1,6-bisphosphate. UTP + D-Tagatose 6-phosphate <=> UDP + D-Tagatose 1,6-bisphosphate (R03238, EC 2.7.1.11). Catalysed by 6-phosphofructokinase 1: I653_13945.
D-Tagatose 6-phosphate <=> D-Tagatose 1,6-bisphosphate. ITP + D-Tagatose 6-phosphate <=> IDP + D-Tagatose 1,6-bisphosphate (R03239, EC 2.7.1.11). Catalysed by 6-phosphofructokinase 1: I653_13945.
myo-Inositol 4-phosphate <=> myo-Inositol. myo-Inositol 4-phosphate + H2O <=> myo-Inositol + Orthophosphate (R01186, EC 3.1.3.25). Catalysed by myo-inositol-1(or 4)-monophosphatase: I653_07540.
4-Aminobutyraldehyde <=> 4-Aminobutanoate. 4-Aminobutyraldehyde + NADP+ + H2O <=> 4-Aminobutanoate + NADPH + H+ (R01986, EC 1.2.1.3). Catalysed by aldehyde dehydrogenase (NAD+): I653_09995, I653_18625, I653_19060, I653_19590.
4-Aminobutyraldehyde <=> 4-Aminobutanoate. 4-Aminobutyraldehyde + NAD+ + H2O <=> 4-Aminobutanoate + NADH + H+ (R02549, EC 1.2.1.3). Catalysed by aldehyde dehydrogenase (NAD+): I653_09995, I653_18625, I653_19060, I653_19590.
Putrescine <=> N-Acetylputrescine. Acetyl-CoA + Putrescine <=> CoA + N-Acetylputrescine (R01154, EC 2.3.1.57). Catalysed by diamine N-acetyltransferase: I653_12605.
L-Noradrenaline <=> 3,4-Dihydroxymandelaldehyde. L-Noradrenaline + H2O + Oxygen <=> 3,4-Dihydroxymandelaldehyde + Ammonia + Hydrogen peroxide (R02532, EC 1.4.3.4). Catalysed by monoamine oxidase: I653_09845.
3,4-Dihydroxymandelaldehyde <=> L-Adrenaline. L-Adrenaline + H2O + Oxygen <=> 3,4-Dihydroxymandelaldehyde + Methylamine + Hydrogen peroxide (R02919, EC 1.4.3.4). Catalysed by monoamine oxidase: I653_09845.
L-Metanephrine <=> 3-Methoxy-4-hydroxyphenylglycolaldehyde. L-Metanephrine + H2O + Oxygen <=> 3-Methoxy-4-hydroxyphenylglycolaldehyde + Hydrogen peroxide + Methylamine (R04894, EC 1.4.3.4). Catalysed by monoamine oxidase: I653_09845.
3,4-Dihydroxymandelaldehyde <=> 3,4-Dihydroxyphenylethyleneglycol. 3,4-Dihydroxyphenylethyleneglycol + NAD+ <=> 3,4-Dihydroxymandelaldehyde + NADH + H+ (R04880, EC 1.1.1.1). Catalysed by S-(hydroxymethyl)glutathione dehydrogenase / alcohol dehydrogenase: I653_12790.
L-Normetanephrine <=> 3-Methoxy-4-hydroxyphenylglycolaldehyde. L-Normetanephrine + H2O + Oxygen <=> 3-Methoxy-4-hydroxyphenylglycolaldehyde + Ammonia + Hydrogen peroxide (R04893, EC 1.4.3.4). Catalysed by monoamine oxidase: I653_09845.
L-Glutamate 5-semialdehyde <=> L-Glutamate. L-Glutamate 5-semialdehyde + NAD+ + H2O <=> L-Glutamate + NADH + H+ (R00245, EC 1.2.1.88). Catalysed by 1-pyrroline-5-carboxylate dehydrogenase: I653_01590, I653_18535.
3'-Phosphoadenylyl sulfate <=> Adenylyl sulfate. 3'-Phosphoadenylyl sulfate + H2O <=> Adenylyl sulfate + Orthophosphate (R00508, EC 3.1.3.7). Catalysed by bifunctional oligoribonuclease and PAP phosphatase NrnA: I653_13985.
D-Galactose <=> D-Tagatose (R13545, EC 5.3.1.4). Catalysed by L-arabinose isomerase: I653_13755.
Arabinan <=> L-Arabinose. Arabinan + H2O <=> Arabinan + L-Arabinose (R01762, EC 3.2.1.55). Catalysed by alpha-L-arabinofuranosidase: I653_13605, I653_13715; arabinoxylan arabinofuranohydrolase: I653_09430.
Lactose <=> alpha-D-Glucose + D-Galactose. Lactose + H2O <=> alpha-D-Glucose + D-Galactose (R01678, EC 3.2.1.23). Catalysed by beta-galactosidase: I653_03575.
Raffinose <=> Sucrose. Raffinose + H2O <=> D-Galactose + Sucrose (R01103, EC 3.2.1.22). Catalysed by alpha-galactosidase: I653_14505.
Raffinose <=> Melibiose. Raffinose + H2O <=> Melibiose + D-Fructose (R02410, EC 3.2.1.26). Catalysed by beta-fructofuranosidase: I653_18650.
Melibiose <=> D-Glucose. Melibiose + H2O <=> D-Galactose + D-Glucose (R01101, EC 3.2.1.22). Catalysed by alpha-galactosidase: I653_14505.
Stachyose <=> D-Gal alpha 1->6D-Gal alpha 1->6D-Glucose. Stachyose + H2O <=> D-Gal alpha 1->6D-Gal alpha 1->6D-Glucose + D-Fructose (R03635, EC 3.2.1.26). Catalysed by beta-fructofuranosidase: I653_18650.
D-Gal alpha 1->6D-Gal alpha 1->6D-Glucose <=> D-Galactose. D-Gal alpha 1->6D-Gal alpha 1->6D-Glucose + H2O <=> D-Galactose + Melibiose (R05549, EC 3.2.1.22). Catalysed by alpha-galactosidase: I653_14505.
Raffinose <=> Stachyose. Stachyose + H2O <=> Raffinose + D-Galactose (R03634, EC 3.2.1.22). Catalysed by alpha-galactosidase: I653_14505.
sn-Glycerol 3-phosphate <=> Glycerone phosphate. sn-Glycerol 3-phosphate + NAD+ <=> Glycerone phosphate + NADH + H+ (R00842, EC 1.1.1.94). Catalysed by glycerol-3-phosphate dehydrogenase (NAD(P)+): gpsA (I653_10900).
sn-Glycerol 3-phosphate <=> Glycerone phosphate. sn-Glycerol 3-phosphate + NADP+ <=> Glycerone phosphate + NADPH + H+ (R00844, EC 1.1.1.94). Catalysed by glycerol-3-phosphate dehydrogenase (NAD(P)+): gpsA.
sn-Glycerol 3-phosphate <=> Glycerol. ATP + Glycerol <=> ADP + sn-Glycerol 3-phosphate (R00847, EC 2.7.1.30). Catalysed by glycerol kinase: glpK (I653_04670).
sn-Glycerol 3-phosphate <=> Glycerone phosphate. sn-Glycerol 3-phosphate + FAD <=> Glycerone phosphate + FADH2 (R00848, EC 1.1.5.3). Catalysed by glycerol-3-phosphate dehydrogenase: I653_04675.
sn-Glycerol 3-phosphate <=> 1-Acyl-sn-glycerol 3-phosphate. Acyl phosphate + sn-Glycerol 3-phosphate <=> 1-Acyl-sn-glycerol 3-phosphate + Orthophosphate (R12241, EC 2.3.1.275). Catalysed by acyl phosphate:glycerol-3-phosphate acyltransferase: I653_09370.
1,2-Diacyl-sn-glycerol <=> Phosphatidate. ATP + 1,2-Diacyl-sn-glycerol <=> ADP + Phosphatidate (R02240, EC 2.7.1.107). Catalysed by diacylglycerol kinase (ATP): I653_03355.
1,2-Diacyl-sn-glycerol <=> 3-D-Glucosyl-1,2-diacylglycerol. UDP-glucose + 1,2-Diacyl-sn-glycerol <=> UDP + 3-D-Glucosyl-1,2-diacylglycerol (R02689, EC 2.4.1.315). Catalysed by processive 1,2-diacylglycerol beta-glucosyltransferase: I653_10420.
3-D-Glucosyl-1,2-diacylglycerol <=> Diglucosyldiacylglycerol. 3-D-Glucosyl-1,2-diacylglycerol + UDP-glucose <=> Diglucosyldiacylglycerol + UDP (R04377, EC 2.4.1.315). Catalysed by processive 1,2-diacylglycerol beta-glucosyltransferase: I653_10420.
Diglucosyldiacylglycerol <=> Glycerophosphoglycoglycerolipid. Phosphatidylglycerol + Diglucosyldiacylglycerol <=> 1,2-Diacyl-sn-glycerol + Glycerophosphoglycoglycerolipid (R05081, EC 2.7.8.20). Catalysed by lipoteichoic acid synthase: I653_03655, I653_03870, I653_11940, I653_16150.
alpha-Kojibiosyldiacylglycerol <=> Glycerophosphoglycoglycerolipid. Phosphatidylglycerol + alpha-Kojibiosyldiacylglycerol <=> 1,2-Diacyl-sn-glycerol + Glycerophosphoglycoglycerolipid (R10849, EC 2.7.8.20). Catalysed by lipoteichoic acid synthase: I653_03655, I653_03870, I653_11940, I653_16150.
N-Acetyl-D-glucosamine 6-phosphate <=> D-Glucosamine 6-phosphate. N-Acetyl-D-glucosamine 6-phosphate + H2O <=> D-Glucosamine 6-phosphate + Acetate (R02059, EC 3.5.1.25). Catalysed by N-acetylglucosamine-6-phosphate deacetylase: I653_17055.
N-Acetyl-D-glucosamine 6-phosphate <=> N-Acetylmuramic acid 6-phosphate. (R)-Lactate + N-Acetyl-D-glucosamine 6-phosphate <=> N-Acetylmuramic acid 6-phosphate + H2O (R08555, EC 4.2.1.126). Catalysed by N-acetylmuramic acid 6-phosphate etherase: murQ (I653_00860).
3-(Methylthio)propanoate <=> 1,2-Dihydroxy-5-(methylthio)pent-1-en-3-one. 1,2-Dihydroxy-5-(methylthio)pent-1-en-3-one + Oxygen <=> 3-(Methylthio)propanoate + Formate + CO (R07363, EC 1.13.11.53). Catalysed by 1,2-dihydroxy-3-keto-5-methylthiopentene dioxygenase: I653_06990.
Phytic acid <=> D-myo-Inositol 1,2,4,5,6-pentakisphosphate. Phytic acid + H2O <=> D-myo-Inositol 1,2,4,5,6-pentakisphosphate + Orthophosphate (R03371, EC 3.1.3.8). Catalysed by 3-phytase: I653_10280.
Lactosylceramide <=> Globotriaosylceramide. H2O + Globotriaosylceramide <=> D-Galactose + Lactosylceramide (R05961, EC 3.2.1.22). Catalysed by alpha-galactosidase: I653_14505.
Pectate <=> 4-(4-Deoxy-alpha-D-gluc-4-enuronosyl)-D-galacturonate. Pectate <=> 4-(4-Deoxy-alpha-D-gluc-4-enuronosyl)-D-galacturonate + Pectate (R02361, EC 4.2.2.2). Catalysed by pectate lyase: I653_03790; pectate lyase C: I653_17020.
5-Dehydro-4-deoxy-D-glucuronate <=> (4S)-4,6-Dihydroxy-2,5-dioxohexanoate (R04383, EC 5.3.1.17). Catalysed by 4-deoxy-L-threo-5-hexosulose-uronate ketol-isomerase: I653_10535.
CDP-diacylglycerol <=> Phosphatidylglycerophosphate. CDP-diacylglycerol + sn-Glycerol 3-phosphate <=> CMP + Phosphatidylglycerophosphate (R01801, EC 2.7.8.5). Catalysed by CDP-diacylglycerol---glycerol-3-phosphate 3-phosphatidyltransferase: I653_08680.
Cardiolipin <=> Phosphatidylglycerol. 2 Phosphatidylglycerol <=> Cardiolipin + Glycerol (R07390, EC 2.7.8.-). Catalysed by cardiolipin synthase A/B: I653_17880, I653_18200, I653_18225.
D-Glucose 6-phosphate <=> D-Glucose. ATP + D-Glucose <=> ADP + D-Glucose 6-phosphate (R00299, EC 2.7.1.2). Catalysed by glucokinase: I653_11945.
D-Glucose 6-phosphate <=> D-Fructose 6-phosphate (R00771, EC 5.3.1.9). Catalysed by glucose-6-phosphate isomerase: pgi.
D-Ornithine <=> 5-Amino-2-oxopentanoic acid. D-Ornithine + 2-Oxo acid <=> 5-Amino-2-oxopentanoic acid + D-Amino acid (R02459, EC 2.6.1.21). Catalysed by D-alanine transaminase: I653_04870.
Lactosylceramide <=> Glucosylceramide. Lactosylceramide + H2O <=> Glucosylceramide + D-Galactose (R03355, EC 3.2.1.23). Catalysed by beta-galactosidase: I653_03575.
Glutathione <=> Cys-Gly. Glutathione + H2O <=> Cys-Gly + L-Glutamate (R00494, EC 3.4.19.13). Catalysed by gamma-glutamyltranspeptidase / glutathione hydrolase: I653_09575.
Cys-Gly <=> Glycine + L-Cysteine. Cys-Gly + H2O <=> L-Cysteine + Glycine (R00899, EC 3.4.11.1). Catalysed by leucyl aminopeptidase: I653_15440.
Glutathione <=> (5-L-Glutamyl)-L-amino acid. Glutathione + L-Amino acid <=> Cys-Gly + (5-L-Glutamyl)-L-amino acid (R01262, EC 2.3.2.2). Catalysed by gamma-glutamyltranspeptidase / glutathione hydrolase: I653_09575.
R-S-Glutathione <=> R-S-Cysteinylglycine. R-S-Glutathione + H2O <=> R-S-Cysteinylglycine + L-Glutamate (R03916, EC 2.3.2.2). Catalysed by gamma-glutamyltranspeptidase / glutathione hydrolase: I653_09575.
R-S-Cysteinylglycine <=> S-Substituted L-cysteine. R-S-Cysteinylglycine + H2O <=> S-Substituted L-cysteine + Glycine (R04951, EC 3.4.11.1). Catalysed by leucyl aminopeptidase: I653_15440.
Glutathione disulfide <=> Glutathione. Hydrogen peroxide + 2 Glutathione <=> Glutathione disulfide + 2 H2O (R00274, EC 1.11.1.9). Catalysed by glutathione peroxidase: I653_10410.
Nitroalkane <=> Nitrite. Ethylnitronate + Oxygen + Reduced FMN <=> Acetaldehyde + Nitrite + FMN + H2O (R00025, EC 1.13.12.16). Catalysed by nitronate monooxygenase: I653_12720.
(R)-Malate <=> Pyruvate. (R)-Malate + NAD+ <=> Pyruvate + CO2 + NADH + H+ (R00215, EC 1.1.1.83). Catalysed by tartrate dehydrogenase/decarboxylase / D-malate dehydrogenase: I653_02040.

The pathway described above: Metabolic pathways - Bacillus subtilis subsp. subtilis BAB-1
KEGG pathway bsy01100
